Phenylalanine, tyrosine and tryptophan biosynthesis in Homo sapiens
Subsystem of blankName (saracardoso/Metabolic_Models), a genome-scale metabolic model of Homo sapiens. It holds 106 reactions and 109 genes.

1. MAR03940, EC 1.14.16.1
   O2 + phenylalanine + tetrahydrobiopterin => dihydrobiopterin + H2O + tyrosine  (cytosol)
   Genes: PAH
   Evidence: PMID 3298976, 4074362 Closed in the default model.

2. MAR06728, EC 1.14.16.2
   O2 + tetrahydrobiopterin + tyrosine => dihydrobiopterin + H2O + L-dopa  (cytosol)
   Genes: TH Closed in the default model.

3. MAR06730, EC 2.1.1.6
   L-dopa + SAM => 3-O-methyldopa + H+ + SAH  (cytosol)
   Genes: COMT or LRRC51 or TOMT
   Evidence: PMID 12075857

4. MAR06731, EC 4.1.1.28
   H+ + L-dopa => CO2 + dopamine  (cytosol)
   Genes: DDC Closed in the default model.

5. MAR06741, EC 1.14.17.1
   ascorbate + dopamine + O2 => dehydroascorbic acid + H2O + noradrenaline  (cytosol)
   Genes: DBH Closed in the default model.

6. MAR06742
   4,6,7-trihydroxy-1,2,3,4-tetrahydroisoquinoline + H2O <=> formaldehyde + noradrenaline  (cytosol)
   Evidence: PMID 8891913

7. MAR06743, EC 2.1.1.28
   noradrenaline + SAM => adrenaline + H+ + SAH  (cytosol)
   Genes: PNMT Closed in the default model.

8. MAR06745, EC 1.4.3.4
   adrenaline + H2O + O2 => 3,4-dihydroxymandelaldehyde + H2O2 + methylamine  (cytosol)
   Genes: MAOB or MAOA

9. MAR06753, EC 1.2.1.5
   3,4-dihydroxymandelaldehyde + H2O + NAD+ => 3,4-dihydroxymandelate + 2 H+ + NADH  (cytosol)
   Genes: ALDH3B1 or ALDH3A1 or ALDH3B2 or ALDH1A3
   Evidence: PMID 10424772, 11958479, 3466164

10. MAR06755, EC 2.1.1.6
   3,4-dihydroxymandelate + SAM <=> H+ + SAH + vanillylmandelate  (cytosol)
   Genes: COMT or LRRC51 or TOMT

11. MAR06754, EC 1.2.1.5
   3,4-dihydroxymandelaldehyde + H2O + NADP+ => 3,4-dihydroxymandelate + 2 H+ + NADPH  (cytosol)
   Genes: ALDH3B1 or ALDH3A1 or ALDH3B2 or ALDH1A3
   Evidence: PMID 11790142, 12604221 Closed in the default model.

12. MAR06756, EC 1.1.1.1
   3,4-dihydroxymandelaldehyde + H+ + NADH <=> 3,4-dihydroxyphenylethyleneglycol + NAD+  (cytosol)
   Genes: ADHFE1 or ADH6 or ADH1A or ADH7 or ADH1B or ADH5 or ADH4 or ADH1C

13. MAR06746, EC 2.1.1.6
   adrenaline + SAM => H+ + L-metanephrine + SAH  (cytosol)
   Genes: COMT or LRRC51 or TOMT

14. MAR06747, EC 1.4.3.4
   H2O + L-metanephrine + O2 => 3-methoxy-4-hydroxyphenylglycolaldehyde + H2O2 + methylamine  (cytosol)
   Genes: MAOB or MAOA Closed in the default model.

15. MAR06748, EC 1.2.1.5
   3-methoxy-4-hydroxyphenylglycolaldehyde + H2O + NAD+ => 2 H+ + NADH + vanillylmandelate  (cytosol)
   Genes: ALDH3B1 or ALDH3A1 or ALDH3B2 or ALDH1A3
   Evidence: PMID 17379813, 18621017 Closed in the default model.

16. MAR06749, EC 1.2.1.5
   3-methoxy-4-hydroxyphenylglycolaldehyde + H2O + NADP+ => 2 H+ + NADPH + vanillylmandelate  (cytosol)
   Genes: ALDH3B1 or ALDH3A1 or ALDH3B2 or ALDH1A3
   Evidence: PMID 17379813, 18621017 Closed in the default model.

17. MAR06750, EC 2.1.1.6
   noradrenaline + SAM => H+ + normetanephrine + SAH  (cytosol)
   Genes: COMT or LRRC51 or TOMT

18. MAR06751, EC 1.4.3.4
   H2O + normetanephrine + O2 => 3-methoxy-4-hydroxyphenylglycolaldehyde + H+ + H2O2 + NH3  (cytosol)
   Genes: MAOB or MAOA Closed in the default model.

19. MAR06752, EC 1.4.3.4
   H2O + noradrenaline + O2 => 3,4-dihydroxymandelaldehyde + H+ + H2O2 + NH3  (cytosol)
   Genes: MAOB or MAOA

20. MAR06758, EC 1.4.3.4, 1.4.3.6, 1.4.3.21, 1.4.3.22
   dopamine + H2O + O2 => 3,4-dihydroxyphenylacetaldehyde + H+ + H2O2 + NH3  (cytosol)
   Genes: AOC1 or MAOB or AOC3 or AOC2 or MAOA

21. MAR06760, EC 1.2.1.5
   3,4-dihydroxyphenylacetaldehyde + H2O + NAD+ => 3,4-dihydroxyphenylacetate + 2 H+ + NADH  (cytosol)
   Genes: ALDH3B1 or ALDH3A1 or ALDH3B2 or ALDH1A3 Closed in the default model.

22. MAR06762, EC 2.1.1.6
   3,4-dihydroxyphenylacetate + SAM => H+ + homovanillate + SAH  (cytosol)
   Genes: COMT or LRRC51 or TOMT

23. MAR06761, EC 1.2.1.5
   3,4-dihydroxyphenylacetaldehyde + H2O + NADP+ => 3,4-dihydroxyphenylacetate + 2 H+ + NADPH  (cytosol)
   Genes: ALDH3B1 or ALDH3A1 or ALDH3B2 or ALDH1A3 Closed in the default model.

24. MAR06763, EC 2.1.1.6
   dopamine + SAM => 3-methoxytyramine + H+ + SAH  (cytosol)
   Genes: COMT or LRRC51 or TOMT

25. MAR06764, EC 1.4.3.4
   3-methoxytyramine + H2O + O2 => 3-methoxy-4-hydroxyphenylacetaldehyde + H+ + H2O2 + NH3  (cytosol)
   Genes: MAOB or MAOA Closed in the default model.

26. MAR06766, EC 1.2.1.5
   3-methoxy-4-hydroxyphenylacetaldehyde + H2O + NAD+ => 2 H+ + homovanillate + NADH  (cytosol)
   Genes: ALDH3B1 or ALDH3A1 or ALDH3B2 or ALDH1A3
   Evidence: PMID 17379813, 18621017 Closed in the default model.

27. MAR06767, EC 1.2.1.5
   3-methoxy-4-hydroxyphenylacetaldehyde + H2O + NADP+ => 2 H+ + homovanillate + NADPH  (cytosol)
   Genes: ALDH3B1 or ALDH3A1 or ALDH3B2 or ALDH1A3
   Evidence: PMID 1898068 Closed in the default model.

28. MAR06765
   3-methoxytyramine + acetaldehyde => H2O + N-methylsalsolinol  (cytosol)
   Evidence: PMID 8891913, 10556560, 8891913, 8891913, 10556560, 10556560 Closed in the default model.

29. MAR06808, EC 1.11.1.7
   dopamine + H2O2 => dopamine-O-quinone + 2 H2O  (cytosol)
   Genes: PRDX6 or EPX or PXDN or PXDNL or LPO
   Evidence: PMID 9164836 Closed in the default model.

30. MAR06811, EC 2.5.1.18
   5-S-glutathionyl-dopamine <=> dopamine-O-quinone + GSH  (cytosol)
   Genes: MGST1 or GSTO2 or GSTP1 or MGST2 or GSTT2 or GSTZ1 or GSTT2B or GSTM1 or GSTM5 or GSTM3 or MGST3 or GSTO1 or HPGDS or GSTM4 or GSTA4 or GSTA3 or GSTA5 or GSTK1 or GSTM2 or GSTA1 or GSTA2
   Evidence: PMID 9164836, 10903891

31. MAR06813, EC 1.11.1.7, 1.11.1.8, 1.11.2.2
   dopamine-O-quinone + H2O2 => dopaminochrome + H+ + 2 H2O  (cytosol)
   Genes: MPO or TPO or PRDX6 or EPX or LPO Closed in the default model.

32. MAR06817, EC 1.6.5.5
   dopaminochrome + H+ + NADPH <=> leukoaminochrome + NADP+  (cytosol)
   Genes: CRYZ
   Evidence: PMID 9164836

33. MAR06883, EC 2.5.1.18
   5-S-glutathionyl-L-dopa <=> GSH + L-dopaquinone  (cytosol)
   Genes: MGST1 or GSTO2 or GSTP1 or MGST2 or GSTT2 or GSTZ1 or GSTT2B or GSTM1 or GSTM5 or GSTM3 or MGST3 or GSTO1 or HPGDS or GSTM4 or GSTA4 or GSTA3 or GSTA5 or GSTK1 or GSTM2 or GSTA1 or GSTA2
   Evidence: PMID 10903891, 10903891, 10903891, 10903891

34. MAR06876
   2-carboxy-2,3-dihydro-5,6-dihydroxyindole + L-dopaquinone => L-dopa + L-dopachrome  (cytosol)
   Evidence: PMID 11744399 Closed in the default model.

35. MAR06888, EC 5.3.3.12
   L-dopachrome => 5,6-dihydroxyindole-2-carboxylate  (cytosol)
   Genes: DCT Closed in the default model.

36. MAR06729, EC 1.14.18.1
   2 H+ + O2 + tyrosine => H2O + L-dopa  (cytosol)
   Genes: TYR Closed in the default model.

37. MAR06768, EC 2.6.1.1, 2.6.1.5, 2.6.1.57
   AKG + tyrosine => 4-hydroxyphenylpyruvate + glutamate  (cytosol)
   Genes: GOT1 or GOT2 or TAT
   Evidence: PMID 15865, 3207426, 4396841, 7719646, 7999802

38. MAR06772, EC 1.13.11.27
   4-hydroxyphenylpyruvate + O2 => CO2 + homogentisate  (cytosol)
   Genes: HPD
   Evidence: PMID 2014797, 3037254, 4627454 Closed in the default model.

39. MAR06774, EC 1.13.11.5
   homogentisate + O2 => 4-maleylacetoacetate + H+  (cytosol)
   Genes: HGD
   Evidence: PMID 7705358, 9244427

40. MAR06776, EC 5.2.1.2
   4-maleylacetoacetate => fumarylacetoacetate  (cytosol)
   Genes: GSTZ1

41. MAR06778, EC 3.7.1.2
   fumarylacetoacetate + H2O => acetoacetate + fumarate + H+  (cytosol)
   Genes: FAH
   Evidence: PMID 8364576

42. MAR06782, EC 1.1.1.222, 1.1.1.237
   4-hydroxyphenylpyruvate + H+ + NADH => 4-hydroxyphenyllactate + NAD+  (cytosol) Closed in the default model.

43. MAR06783
   4-hydroxyphenyllactate => 4-coumarate + H2O  (cytosol) Closed in the default model.

44. MAR06784, EC 6.2.1.12
   4-coumarate + ATP + CoA => 4-coumaroyl-CoA + AMP + PPi  (cytosol)

45. MAR06785
   4-coumaroyl-CoA + CoA + H2O + NAD+ => 4-hydroxybenzoyl-CoA + acetyl-CoA + H+ + NADH  (cytosol)

46. MAR06786, EC 3.1.2.23
   4-hydroxybenzoyl-CoA + H2O => 4-hydroxybenzoate + CoA + H+  (cytosol)

47. MAR04222, EC 2.6.1.7
   4-hydroxy-2-quinolinecarboxylic acid + glutamate + H2O <=> AKG + kynurenine  (cytosol)
   Genes: AADAT or KYAT3 or KYAT1
   Evidence: PMID 10756023, 10756023

48. MAR04244, EC 2.6.1.7
   3-hydroxy-L-kynurenine + AKG => 4-(2-amino-3-hydroxyphenyl)-2,4-dioxobutanoate + glutamate  (cytosol)
   Genes: AADAT or KYAT3 or KYAT1
   Evidence: PMID 1017797 Closed in the default model.

49. MAR04245
   4-(2-amino-3-hydroxyphenyl)-2,4-dioxobutanoate => H2O + xanthurenate  (cytosol)
   Evidence: PMID 18124509, 6027578 Closed in the default model.

50. MAR04246, EC 2.6.1.7
   3-hydroxy-L-kynurenine + AKG <=> glutamate + H2O + xanthurenate  (cytosol)
   Genes: AADAT or KYAT3 or KYAT1
   Evidence: PMID 10559215, 8908429

51. MAR06725, EC 2.6.1.1, 2.6.1.5, 2.6.1.57
   AKG + phenylalanine <=> glutamate + phenylpyruvate  (cytosol)
   Genes: GOT1 or GOT2 or TAT

52. MAR06726, EC 1.13.11.27
   O2 + phenylpyruvate => 2-hydroxyphenylacetate + CO2  (cytosol)
   Genes: HPD

53. MAR04220, EC 1.14.13.9
   3-hydroxy-L-kynurenine + H2O + NADP+ <=> H+ + kynurenine + NADPH + O2  (cytosol)
   Genes: KMO

54. MAR04224, EC 3.7.1.3
   H2O + kynurenine => alanine + anthranilate + H+  (cytosol)
   Genes: KYNU
   Evidence: PMID 12850267, 2243296, 2732805, 377059, 501446, 6027578, 6466295

55. MAR06720
   2 H+ + kynurenine + UDP-glucuronate => 3-hydroxykynurenine-O-beta-D-glucoside + UDP  (cytosol)

56. MAR06721, EC 3.5.4.-
   3-hydroxykynurenine-O-beta-D-glucoside + NADH => 4-(2-amino-3-hydroxyphenyl)-4-oxobutanoic acid-O-glucoside + NAD+ + NH3  (cytosol)
   Evidence: PMID 10409626

57. MAR06770, EC 1.4.3.2
   H2O + O2 + tyrosine => 4-hydroxyphenylpyruvate + H+ + H2O2 + NH3  (cytosol)
   Genes: IL4I1
   Evidence: PMID 15865, 3207426, 4396841, 7719646, 7999802

58. MAR06787, EC 4.1.1.28
   H+ + tyrosine => CO2 + tyramine  (cytosol)
   Genes: DDC

59. MAR06789, EC 1.4.3.4, 1.4.3.21
   H2O + O2 + tyramine => 4-hydroxyphenylacetaldehyde + H+ + H2O2 + NH3  (cytosol)
   Genes: AOC1 or MAOB or AOC3 or AOC2 or MAOA

60. MAR06790, EC 1.2.1.5
   4-hydroxyphenylacetaldehyde + H2O + NAD+ => 4-hydroxyphenylacetate + 2 H+ + NADH  (cytosol)
   Genes: ALDH3B1 or ALDH3A1 or ALDH3B2 or ALDH1A3 Closed in the default model.

61. MAR06791, EC 1.2.1.5
   4-hydroxyphenylacetaldehyde + H2O + NADP+ => 4-hydroxyphenylacetate + 2 H+ + NADPH  (cytosol)
   Genes: ALDH3B1 or ALDH3A1 or ALDH3B2 or ALDH1A3

62. MAR06874, EC 1.14.18.1
   O2 + tyrosine => H2O + L-dopaquinone  (cytosol)
   Genes: TYR Closed in the default model.

63. MAR04214, EC 1.13.11.11, 1.13.11.52
   O2 + tryptophan => L-formylkynurenine  (cytosol)
   Genes: IDO1 or TDO2 or IDO2
   Evidence: PMID 10564724, 446865, 7514170 Closed in the default model.

64. MAR04216, EC 3.5.1.49, 3.5.1.9
   H2O + L-formylkynurenine => formate + H+ + kynurenine  (cytosol)
   Genes: AFMID Closed in the default model.

65. MAR04218, EC 3.7.1.3
   H2O + L-formylkynurenine => alanine + formylanthranilate + H+  (cytosol)
   Genes: KYNU
   Evidence: PMID 11354681, 162555, 17334708, 1772066 Closed in the default model.

66. MAR04219, EC 3.5.1.9
   formylanthranilate + H2O => anthranilate + formate + H+  (cytosol)
   Genes: AFMID
   Evidence: PMID 4140137, 4190298 Closed in the default model.

67. MAR04225, EC 3.7.1.3
   3-hydroxy-L-kynurenine + H2O => 3-hydroxyanthranilate + alanine  (cytosol)
   Genes: KYNU

68. MAR04231, EC 4.1.1.45
   2-amino-3-carboxymuconate semialdehyde + H+ => 2-aminomuconate semialdehyde + CO2  (cytosol)
   Genes: ACMSD
   Evidence: PMID 12140278

69. MAR04232
   2-aminomuconate semialdehyde <=> H+ + H2O + picolinic acid  (cytosol)
   Evidence: PMID 9291104

70. MAR04233, EC 1.2.1.32
   2-aminomuconate semialdehyde + H2O + NAD+ => 2-aminomuconate + 2 H+ + NADH  (cytosol) Closed in the default model.

71. MAR04235, EC 1.5.1.-
   2-aminomuconate + H2O + NADPH => 2-oxoadipate + NADP+ + NH3  (cytosol) Closed in the default model.

72. MAR04242, EC 1.3.8.6
   glutaryl-CoA + H+ + ubiquinone => CO2 + crotonyl-CoA + ubiquinol  (mitochondria)
   Genes: GCDH
   Evidence: PMID 3081514

73. MAR04243, EC 1.3.8.6
   FAD + glutaryl-CoA + H+ => CO2 + crotonyl-CoA + FADH2  (mitochondria)
   Genes: GCDH

74. MAR06707, EC 4.1.1.28
   H+ + tryptophan => CO2 + tryptamine  (cytosol)
   Genes: DDC Closed in the default model.

75. MAR06713, EC 1.4.3.4, 1.4.3.22
   H2O + O2 + tryptamine => H+ + H2O2 + indole-3-acetaldehyde + NH3  (cytosol)
   Genes: AOC1 or MAOB or MAOA

76. MAR06714, EC 1.2.1.3
   H2O + indole-3-acetaldehyde + NAD+ => 2 H+ + indoleacetate + NADH  (cytosol)
   Genes: ALDH3A2 or ALDH2 or ALDH1B1 or ALDH9A1 or ALDH7A1

77. MAR06716, EC 1.13.11.52
   5-hydroxy-L-tryptophan + O2 => 5-hydroxy-N-formylkynurenine  (cytosol)
   Genes: IDO1 or IDO2

78. MAR06717, EC 3.5.1.9
   5-hydroxy-N-formylkynurenine + H2O => 5-hydroxykynurenine + formate + H+  (cytosol)
   Genes: AFMID

79. MAR06718, EC 4.1.1.28
   5-hydroxykynurenine + H+ => 5-hydroxykynurenamine + CO2  (cytosol)
   Genes: DDC

80. MAR06719, EC 1.4.3.4
   5-hydroxykynurenamine + O2 => 4,6-dihydroxyquinoline + H+ + H2O2 + NH3  (cytosol)
   Genes: MAOB or MAOA

81. MAR06734
   H2O + salsolinol => acetaldehyde + dopamine  (cytosol)
   Evidence: PMID 8891913, 10556560, 8891913, 10556560, 8891913, 10556560 Closed in the default model.

82. MAR06736, EC 2.1.1.6
   salsolinol + SAM => H+ + N-methylsalsolinol + SAH  (cytosol)
   Genes: COMT or LRRC51 or TOMT
   Evidence: PMID 10556560, 8891913, 10556560, 8891913, 10556560, 8891913, 10556560, 8891913

83. MAR06738
   H2O + salsolinol-1-carboxylate => dopamine + pyruvate  (cytosol)
   Evidence: PMID 10556560, 10556560, 8891914, 8891914, 8891914, 10556560 Closed in the default model.

84. MAR06740, EC 4.1.1.28
   salsolinol-1-carboxylate => 1,2-dehydrosalsolinol + CO2 + 2 H+  (cytosol)
   Genes: DDC
   Evidence: PMID 10556560, 8891913, 10556560, 8891913, 10556560, 8891913, 10556560, 8891913 Closed in the default model.

85. MAR06807
   6,7-dihydroxy-1,2,3,4-tetrahydroisoquinoline + H2O => dopamine + formaldehyde  (cytosol)
   Evidence: PMID 8891913 Closed in the default model.

86. MAR06849, EC 1.97.1.10
   3,5-diiodo-L-thyronine + NADPH <=> 3-monoiodo-L-thyronine + iodide + NADP+  (endoplasmic reticulum)
   Genes: DIO2 or DIO1

87. MAR06841, EC 1.97.1.10
   3,5-diiodo-L-thyronine + iodide + NADP+ <=> NADPH + triiodothyronine  (endoplasmic reticulum)
   Genes: DIO2 or DIO1

88. MAR06875
   2-carboxy-2,3-dihydro-5,6-dihydroxyindole + H+ => L-dopaquinone  (cytosol)
   Evidence: PMID 11744399 Closed in the default model.

89. MAR06877
   5-S-cysteinyldopa => cysteine + L-dopaquinone  (cytosol)
   Evidence: PMID 8931873, 8819121, 8819121, 8931873, 8819121, 8931873 Closed in the default model.

90. MAR07628, EC 1.11.1.7
   O2 + phenylalanine => 2-phenylacetamide + CO2 + H2O  (cytosol)
   Genes: PRDX6 or EPX or PXDN or PXDNL or LPO

91. MAR07756, EC 3.5.1.4
   2-phenylacetamide + H2O => H+ + NH3 + phenylacetate  (cytosol)
   Genes: FAAH2

92. MAR08794
   ATP + CoA + phenylacetate => AMP + phenylacetyl-CoA + PPi  (cytosol)

93. MAR08795
   glutamine + phenylacetyl-CoA => CoA + phenylacetylglutamine  (cytosol)

94. MAR08796, EC 2.3.1.13
   glycine + phenylacetyl-CoA => CoA + H+ + phenylacetylglycine  (cytosol)
   Genes: GLYAT Closed in the default model.

95. MAR08539, EC 1.14.16.1
   O2 + phenylalanine + tetrahydrobiopterin => 4alpha-hydroxytetrahydrobiopterin + tyrosine  (cytosol)
   Genes: PAH Closed in the default model.

96. MAR06826, EC 1.97.1.10, 1.97.1.11
   3,3-diiodo-L-thyronine + iodide + NADP+ <=> NADPH + triiodothyronine  (cytosol)
   Genes: DIO3 or DIO2 or DIO1

97. MAR06854, EC 1.97.1.10
   iodide + NADP+ + triiodothyronine <=> NADPH + thyroxine  (cytosol)
   Genes: DIO2 or DIO1

98. MAR06829, EC 2.8.2.-
   3,3-diiodo-L-thyronine + PAPS => 3,3-diiodo-L-thyronine-4-O-sulfate + H+ + PAP  (cytosol)
   Genes: NDST1 or UST or CHST10 or CHST8 or SULT4A1 or CHST5 or HS6ST1 or NDST4 or CHST4 or CHST7 or HS2ST1 or CHST9 or GAL3ST2 or NDST3 or NDST2 or HS6ST2 or SULT1B1 or CHST2 or GAL3ST3 or CHST6 or HS6ST3 or GAL3ST4 or SULT1C4 or SULT1C2
   Evidence: PMID 10199779, 9463486, 8767510, 11397879, 12039030

99. MAR06831, EC 3.1.6.2
   3,3-diiodo-L-thyronine-4-O-sulfate + H2O => 3,3-diiodo-L-thyronine + H+ + sulfate  (cytosol)
   Genes: STS
   Evidence: PMID 8767510, 2765556, 7263841, 11861502, 3988241

100. MAR06834, EC 1.97.1.10
   3,3-diiodo-L-thyronine + iodide + NADP+ <=> NADPH + reverse triiodthyronine  (cytosol)
   Genes: DIO2 or DIO1

101. MAR06838, EC 2.8.2.-
   PAPS + reverse triiodthyronine => 3,5,3-triiodothyronine-4-sulfate + H+ + PAP  (cytosol)
   Genes: SULT1B1 or SULT1C2
   Evidence: PMID 10199779, 9463486, 8767510, 11397879, 12039030

102. MAR06839, EC 3.1.6.2
   3,5,3-triiodothyronine-4-sulfate + H2O => H+ + reverse triiodthyronine + sulfate  (cytosol)
   Genes: STS
   Evidence: PMID 3988241, 8767510, 2765556, 7263841, 11861502

103. MAR06844, EC 2.8.2.-
   3,5-diiodo-L-thyronine + PAPS => 3,5-diiodo-L-thyronine-4-O-sulfate + H+ + PAP  (cytosol)
   Genes: SULT1B1 or SULT1C2
   Evidence: PMID 10199779, 9463486, 8767510, 11397879, 12039030

104. MAR06845, EC 3.1.6.2
   3,5-diiodo-L-thyronine-4-O-sulfate + H2O => 3,5-diiodo-L-thyronine + H+ + sulfate  (cytosol)
   Genes: STS
   Evidence: PMID 3988241, 8767510, 2765556, 7263841, 11861502

105. MAR06850, EC 2.8.2.-
   3-monoiodo-L-thyronine + PAPS => 3-monoiodo-L-thyronine-4-O-sulfate + H+ + PAP  (cytosol)
   Genes: SULT1B1 or SULT1C2
   Evidence: PMID 10199779, 9463486, 8767510, 11397879, 12039030

106. MAR06851, EC 3.1.6.2
   3-monoiodo-L-thyronine-4-O-sulfate + H2O => 3-monoiodo-L-thyronine + H+ + sulfate  (cytosol)
   Genes: STS
   Evidence: PMID 3988241, 8767510, 2765556, 7263841, 11861502